Cardiolipin Biosynthesis CL(a-13:0/18:2(9Z,11Z)/i-15:0/i-18:0)[rac] (SMP0352712)

Organism: Homo sapiens
Category: Metabolite Pathway / Metabolic

Description
Cardiolipin (CL) is an important component of the inner mitochondrial membrane where it constitutes about 20% of the total lipid composition. It is essential for the optimal function of numerous enzymes that are involved in mitochondrial energy metabolism (Wikipedia). Cardiolipin biosynthesis occurs mainly in the mitochondria, but there also exists an alternative synthesis route for CDP-diacylglycerol that takes place in the endoplasmic reticulum. This second route may supplement this pathway. All membrane-localized enzymes are coloured dark green in the image. First, dihydroxyacetone phosphate (or glycerone phosphate) from glycolysis is used by the cytosolic enzyme glycerol-3-phosphate dehydrogenase [NAD(+)] to synthesize sn-glycerol 3-phosphate. Second, the mitochondrial outer membrane enzyme glycerol-3-phosphate acyltransferase esterifies an acyl-group to the sn-1 position of sn-glycerol 3-phosphate to form 1-acyl-sn-glycerol 3-phosphate (lysophosphatidic acid or LPA). Third, the enzyme 1-acyl-sn-glycerol-3-phosphate acyltransferase converts LPA into phosphatidic acid (PA or 1,2-diacyl-sn-glycerol 3-phosphate) by esterifying an acyl-group to the sn-2 position of the glycerol backbone. PA is then transferred to the inner mitochondrial membrane to continue cardiolipin synthesis. Fourth, magnesium-dependent phosphatidate cytidylyltransferase catalyzes the conversion of PA into CDP-diacylglycerol. Fifth, CDP-diacylglycerol--glycerol-3-phosphate 3-phosphatidyltransferase synthesizes phosphatidylglycerophosphate (PGP). Sixth, phosphatidylglycerophosphatase and protein-tyrosine phosphatase dephosphorylates PGP to form phosphatidylglycerol (PG). Last, cardiolipin synthase catalyzes the synthesis of cardiolipin by transferring a phosphatidyl group from a second CDP-diacylglycerol to PG. It requires a divalent metal cation cofactor.

Reactions among these elements
1. Dihydroxyacetone phosphate + NADH => Glycerol 3-phosphate + NAD; enzyme: Glycerol-3-phosphate dehydrogenase [NAD(+)], cytoplasmic (GPD1)
2. Anteisotridecanoyl-CoA + Glycerol 3-phosphate => Coenzyme A + LysoPA(a-13:0/0:0); enzyme: Glycerol-3-phosphate acyltransferase (GPAM)
3. LysoPA(a-13:0/0:0) + (9Z,11Z)-Octadecadienoyl-CoA => PA(a-13:0/18:2(9Z,11Z)) + Coenzyme A; enzyme: 1-Acyl-sn-glycerol-3-phosphate acyltransferase epsilon (AGPAT5)
4. Cytidine triphosphate + PA(a-13:0/18:2(9Z,11Z)) => Pyrophosphate + CDP-DG(a-13:0/18:2(9Z,11Z)); enzyme: Phosphatidate cytidylyltransferase 2 (CDS2)
5. CDP-DG(a-13:0/18:2(9Z,11Z)) + Glycerol 3-phosphate => PGP(a-13:0/18:2(9Z,11Z)) + Cytidine monophosphate; enzyme: CDP-diacylglycerol--glycerol-3-phosphate 3-phosphatidyltransferase, mitochondrial (PGS1)

Proteins
Glycerol-3-phosphate dehydrogenase [NAD(+)], cytoplasmic (GPD1, P21695); 1-Acyl-sn-glycerol-3-phosphate acyltransferase epsilon (AGPAT5, Q9NUQ2); Phosphatidate cytidylyltransferase 2 (CDS2, O95674); CDP-diacylglycerol--glycerol-3-phosphate 3-phosphatidyltransferase, mitochondrial (PGS1, Q32NB8); Phosphatidylglycerophosphatase and protein-tyrosine phosphatase 1 (PTPMT1, Q8WUK0); Cardiolipin synthase (CRLS1, Q9UJA2); Glycerol-3-phosphate acyltransferase

Genes in the diagram
GPAM

Metabolites
(9Z,11Z)-Octadecadienoyl-CoA; Anteisotridecanoyl-CoA; CDP-DG(a-13:0/18:2(9Z,11Z)); CDP-DG(i-15:0/i-18:0); Coenzyme A; Cytidine monophosphate; Cytidine triphosphate; Dihydroxyacetone phosphate; Glycerol 3-phosphate; Hydrogen Ion; LysoPA(a-13:0/0:0); NAD; NADH; PA(a-13:0/18:2(9Z,11Z)); PG(16:0/16:0); PGP(a-13:0/18:2(9Z,11Z)); Phosphate; Pyrophosphate; Water

References
PMID 16678169, PMID 21173190, PMID 22409430, PMID 16460752, PMID 24549054, PMID 7772607, PMID 14702039, PMID 17974005